One subsystem of AGORA2 Salmonella enterica subsp enterica serovar Gallinarum str 9, a genome-scale metabolic model of Salmonella enterica subsp enterica serovar Gallinarum str 9, version 2.01: 23 reactions and 31 genes.

reaction | equation | compartment | EC | gene rule | PMID
aldehyde dehydrogenase (aminoacetaldehyde, nad[c]) | Aminoacetaldehyde + H2O + NAD+ <-> Glycine + 2 H+ + NADH | cytosol | 1.2.1.3 | SG9_RS21135 | -
2-Oxogluterate synthase | CO2 + NADH + Succinyl-CoA -> 2-Oxoglutarate + CoA + NAD+ | cytosol | 1.2.4.2, 1.8.1.4, 2.3.1.61 | SG9_RS10765 or SG9_RS10770 | -
alcohol dehydrogenase (glycerol) | D-Glyceraldehyde + H+ + NADH <-> Glycerol + NAD+ | cytosol | 1.1.1.1 | SG9_RS13685 or SG9_RS14515 or SG9_RS27190 | -
Lactaldehyde Dehydrogenase | H2O + (S)-lactaldehyde + NAD+ -> 2 H+ + L-lactate + NADH | cytosol | 1.2.1.22 | SG9_RS24655 | -
L-Lactate dehydrogenase, irreversible | 2 Ferricytochrome c + L-lactate -> 2 Ferrocytochrome C + 2 H+ + Pyruvate | cytosol | - | SG9_RS24595 | -
D-Lactate Dehydrogenase | D-lactate + NAD+ <-> H+ + NADH + Pyruvate | cytosol | 1.1.1.28 | SG9_RS17330 or SG9_RS14140 | -
pyruvate formate lyase | CoA + Pyruvate -> Acetyl-CoA + Formate | cytosol | 2.3.1.54 | (SG9_RS21660 or SG9_RS11250 or SG9_RS11675 or SG9_RS22490) or (SG9_RS11255 or SG9_RS22485 or SG9_RS11665) | -
acetaldehyde dehydrogenase (acetylating) | Acetaldehyde + CoA + NAD+ <-> Acetyl-CoA + H+ + NADH | cytosol | 1.2.1.10 | SG9_RS13685 or SG9_RS18675 | -
Acetyl-CoA:carbon-dioxide ligase (ADP-forming) | Acetyl-CoA + Carboxybiotin-carboxyl-carrier protein -> Holocarboxylase (biotin covalent bound to Lys residue of apoC) + Malonyl-CoA | cytosol | 6.4.1.2 | SG9_RS08580 and SG9_RS18195 | -
phosphotransacetylase | Acetyl-CoA + phosphate <-> Acetyl phosphate + CoA | cytosol | 2.3.1.8 | SG9_RS18065 | -
acetate kinase | Acetate + ATP <-> Acetyl phosphate + ADP | cytosol | 2.7.2.1 | SG9_RS21665 or SG9_RS18060 | -
acylphosphatase (2) | Acetyl phosphate + H2O -> Acetate + H+ + phosphate | cytosol | 3.6.1.7 | SG9_RS11965 | -
pyruvate oxidase | H2O + Pyruvate + Ubiquinone-8 -> Acetate + CO2 + Ubiquinol-8 | cytosol | 1.2.2.2 | SG9_RS11510 | -
pyruvate decarboxylase | H+ + Pyruvate -> Acetaldehyde + CO2 | cytosol | 4.1.1.1 | SG9_RS18405 | -
L-Lactate dehydrogenase (ubiquinone) | L-lactate + Ubiquinone-8 -> Pyruvate + Ubiquinol-8 | cytosol | 1.1.2.3 | SG9_RS24595 | -
L-Lactate dehydrogenase (menaquinone) | L-lactate + Menaquinone 8 -> Menaquinol 8 + Pyruvate | cytosol | 1.1.2.3 | SG9_RS24595 | -
Malic Enzyme (NADP) | L-malate + NADP+ -> CO2 + NADPH + Pyruvate | cytosol | 1.1.1.40 | SG9_RS18715 | -
Methylglyoxal Synthase | Dihydroxyacetone phosphate -> methylglyoxal + phosphate | cytosol | 4.2.3.3 | SG9_RS11930 | -
Lactoylglutathione Lyase | Reduced glutathione + methylglyoxal -> (R)-S-lactoylglutathionate(1-) | cytosol | 4.4.1.5 | SG9_RS15030 | -
Hydroxyacylglutathione Hydrolase | H2O + (R)-S-lactoylglutathionate(1-) -> Reduced glutathione + H+ + D-lactate | cytosol | 3.1.2.6 | SG9_RS08725 | -
D-Lactate dehydrogenase irreversible | 2 Ferricytochrome c + D-lactate -> 2 Ferrocytochrome C + 2 H+ + Pyruvate | cytosol | 1.1.2.4, 1.1.2.5 | SG9_RS17330 or SG9_RS14140 | -
D-lactate dehydrogenase | D-lactate + Ubiquinone-8 -> Pyruvate + Ubiquinol-8 | cytosol | 1.1.2.4 | SG9_RS14140 or SG9_RS17330 | -
phosphoenolpyruvate carboxylase, reversible | H+ + Oxaloacetate + phosphate <-> CO2 + H2O + Phosphoenolpyruvate | cytosol | 4.1.1.31 | SG9_RS22470 | -

Genes: SG9_RS21135, SG9_RS13685, SG9_RS18675, SG9_RS08580, SG9_RS18195, SG9_RS21665, SG9_RS18060, SG9_RS11965, SG9_RS10765, SG9_RS10770, SG9_RS14515, SG9_RS27190, SG9_RS17330, SG9_RS14140, SG9_RS08725, SG9_RS24655, SG9_RS15030, SG9_RS24595, SG9_RS18715, SG9_RS11930, SG9_RS21660, SG9_RS11250, SG9_RS11675, SG9_RS22490, SG9_RS11255, SG9_RS22485, SG9_RS11665, SG9_RS11510, SG9_RS22470, SG9_RS18065, SG9_RS18405

Subsystem: Pyruvate metabolism